One subsystem of AGORA 1.03 Bacillus halodurans C-125, a genome-scale metabolic model of Bacillus halodurans C-125: 152 reactions and 153 genes (part 1 of 2).

- (S)-propane-1,2-diol [extracellular space] ⇌ (S)-propane-1,2-diol [cytosol]. S-Propane-1,2-diol facilitated transport, no gene assigned.
- meso-2,6-Diaminoheptanedioate [extracellular space] + proton [extracellular space] ⇌ meso-2,6-Diaminoheptanedioate [cytosol] + proton [cytosol]. meso-2,6-Diaminoheptanedioate transport via proton symport, reversible, no gene assigned.
- 3-Hydroxyphenylacetate [extracellular space] + proton [extracellular space] ⇌ 3-Hydroxyphenylacetate [cytosol] + proton [cytosol]. 3-Hydroxyphenylacetate transport in via proton symport reversible, no gene assigned.
- (3,4-dihydroxyphenyl)acetate [extracellular space] + proton [extracellular space] ⇌ (3,4-dihydroxyphenyl)acetate [cytosol] + proton [cytosol]. (3,4-dihydroxyphenyl)acetate transport in via proton symport reversible, no gene assigned.
- 3-methyl-2-oxopentanoate [extracellular space] + proton [extracellular space] ⇌ 3-methyl-2-oxopentanoate [cytosol] + proton [cytosol]. 3-Methyl-2-oxopentanoate transport via proton symport reversible, no gene assigned.
- 4-Aminobenzoate [extracellular space] + proton [extracellular space] → 4-Aminobenzoate [cytosol] + proton [cytosol]. 4-aminobenzoic acid transport via proton symport, no gene assigned.
- acetoacetate [extracellular space] + proton [extracellular space] ⇌ acetoacetate [cytosol] + proton [cytosol]. Acetoacetate Transport via Proton Symport, encoded by g.598.peg.3726.
- acetaldehyde [extracellular space] ⇌ acetaldehyde [cytosol]. Acetaldehyde Reversible Transport, no gene assigned.
- N-acetyl-D-glucosamine [extracellular space] + proton [extracellular space] ⇌ N-acetyl-D-glucosamine [cytosol] + proton [cytosol]. acgam[c] transport via proton symport, no gene assigned.
- N-acetyl-D-glucosamine [extracellular space] + Phosphoenolpyruvate [cytosol] → N-acetyl-D-glucosamine 6-phosphate(2-) [cytosol] + pyruvate [cytosol]. N-Acetyl-D-glucosamine transport via PEP:Pyr PTS, encoded by (g.598.peg.3658 or g.598.peg.3355) and (g.598.peg.3658 or g.598.peg.3355) and g.598.peg.2099 and g.598.peg.2224.
- acetate [extracellular space] ⇌ acetate [cytosol]. acetate transporter, no gene assigned.
- Adenosylcobalamin [extracellular space] + ATP [cytosol] + Water [cytosol] → Adenosylcobalamin [cytosol] + ADP [cytosol] + proton [cytosol] + hydrogenphosphate [cytosol]. Adenosylcobalamin transport via ABC system, encoded by (g.598.peg.2471 or g.598.peg.624 or g.598.peg.2775) and (g.598.peg.2546 or g.598.peg.449 or g.598.peg.2523) and (g.598.peg.2147 or g.598.peg.2686 or g.598.peg.112 or g.598.peg.2105).
- 2-Oxoglutarate [extracellular space] + proton [extracellular space] ⇌ 2-Oxoglutarate [cytosol] + proton [cytosol]. 2-oxoglutarate reversible transport via symport, encoded by g.598.peg.2533.
- L-alanyl-L-aspartate [extracellular space] + ATP [cytosol] + Water [cytosol] → ADP [cytosol] + L-alanyl-L-aspartate [cytosol] + proton [cytosol] + hydrogenphosphate [cytosol]. L-alanyl-L-aspartate transport via ABC system, encoded by (g.598.peg.2077 or g.598.peg.3333 or g.598.peg.3057 or g.598.peg.3603) or g.598.peg.3120 or (g.598.peg.3612 or g.598.peg.2103 or g.598.peg.3520) or (g.598.peg.2378 or g.598.peg.3193) or (g.598.peg.3787 or g.598.peg.2332 or g.598.peg.2278 or g.598.peg.561 or g.598.peg.23).
- L-alanyl-L-glutamine [extracellular space] + ATP [cytosol] + Water [cytosol] → ADP [cytosol] + L-alanyl-L-glutamine [cytosol] + proton [cytosol] + hydrogenphosphate [cytosol]. L-alanyl-L-glutamine transport via ABC system, encoded by (g.598.peg.3333 or g.598.peg.3057 or g.598.peg.3603 or g.598.peg.2077) or g.598.peg.3120 or (g.598.peg.3612 or g.598.peg.2103 or g.598.peg.3520) or (g.598.peg.2378 or g.598.peg.3193) or (g.598.peg.561 or g.598.peg.23 or g.598.peg.3787 or g.598.peg.2332 or g.598.peg.2278).
- L-alanyl-L-glutamate [extracellular space] + ATP [cytosol] + Water [cytosol] → ADP [cytosol] + L-alanyl-L-glutamate [cytosol] + proton [cytosol] + hydrogenphosphate [cytosol]. L-alanyl-L-glutamate transport via ABC system, encoded by (g.598.peg.3333 or g.598.peg.3057 or g.598.peg.3603 or g.598.peg.2077) or g.598.peg.3120 or (g.598.peg.3520 or g.598.peg.2103 or g.598.peg.3612) or (g.598.peg.2378 or g.598.peg.3193) or (g.598.peg.23 or g.598.peg.561 or g.598.peg.2278 or g.598.peg.3787 or g.598.peg.2332).
- L-alanylglycine [extracellular space] + ATP [cytosol] + Water [cytosol] → ADP [cytosol] + L-alanylglycine [cytosol] + proton [cytosol] + hydrogenphosphate [cytosol]. L-alanylglycine transport via ABC system, encoded by (g.598.peg.2077 or g.598.peg.3603 or g.598.peg.3333 or g.598.peg.3057) or g.598.peg.3120 or (g.598.peg.3520 or g.598.peg.3612 or g.598.peg.2103) or (g.598.peg.3193 or g.598.peg.2378) or (g.598.peg.2332 or g.598.peg.3787 or g.598.peg.2278 or g.598.peg.561 or g.598.peg.23).
- L-alanyl-L-histidine [extracellular space] + ATP [cytosol] + Water [cytosol] → ADP [cytosol] + L-alanyl-L-histidine [cytosol] + proton [cytosol] + hydrogenphosphate [cytosol]. L-alanyl-L-histidine transport via ABC system, encoded by (g.598.peg.3603 or g.598.peg.3333 or g.598.peg.3057 or g.598.peg.2077) or g.598.peg.3120 or (g.598.peg.3520 or g.598.peg.2103 or g.598.peg.3612) or (g.598.peg.3193 or g.598.peg.2378) or (g.598.peg.23 or g.598.peg.561 or g.598.peg.2278 or g.598.peg.3787 or g.598.peg.2332).
- L-alanyl-L-leucine [extracellular space] + ATP [cytosol] + Water [cytosol] → ADP [cytosol] + L-alanyl-L-leucine [cytosol] + proton [cytosol] + hydrogenphosphate [cytosol]. L-alanyl-L-leucine transport via ABC system, encoded by (g.598.peg.3603 or g.598.peg.3333 or g.598.peg.3057 or g.598.peg.2077) or g.598.peg.3120 or (g.598.peg.3520 or g.598.peg.2103 or g.598.peg.3612) or (g.598.peg.2378 or g.598.peg.3193) or (g.598.peg.3787 or g.598.peg.2332 or g.598.peg.2278 or g.598.peg.561 or g.598.peg.23).
- L-alanyl-L-threonine [extracellular space] + ATP [cytosol] + Water [cytosol] → ADP [cytosol] + L-alanyl-L-threonine [cytosol] + proton [cytosol] + hydrogenphosphate [cytosol]. L-alanyl-L-threonine transport via ABC system, encoded by (g.598.peg.3603 or g.598.peg.3057 or g.598.peg.3333 or g.598.peg.2077) or g.598.peg.3120 or (g.598.peg.3520 or g.598.peg.2103 or g.598.peg.3612) or (g.598.peg.2378 or g.598.peg.3193) or (g.598.peg.3787 or g.598.peg.2332 or g.598.peg.2278 or g.598.peg.561 or g.598.peg.23).
- L-alanine [extracellular space] + Sodium [extracellular space] ⇌ L-alanine [cytosol] + Sodium [cytosol]. Alanine-Sodium symporter, encoded by g.598.peg.210.
- Allantoin [extracellular space] + proton [extracellular space] ⇌ Allantoin [cytosol] + proton [cytosol]. Allatoin transport in via proton symport, encoded by g.598.peg.1624.
- Arbutin [extracellular space] + Phosphoenolpyruvate [cytosol] → Arbutin 6-phosphate [cytosol] + pyruvate [cytosol]. arbutin transport via PEP:Pyr PTS, encoded by g.598.peg.2224 and (g.598.peg.2957 or g.598.peg.3190) and g.598.peg.2099 and (g.598.peg.2957 or g.598.peg.3190) and (g.598.peg.2957 or g.598.peg.3190).
- L-arabinose [extracellular space] + ATP [cytosol] + Water [cytosol] → ADP [cytosol] + L-arabinose [cytosol] + proton [cytosol] + hydrogenphosphate [cytosol]. L-arabinose transport via ABC system (EC 3.6.3.17), encoded by (g.598.peg.1839 and (g.598.peg.4133 or g.598.peg.1965) and (g.598.peg.4161 or g.598.peg.1081)) or g.598.peg.24 or g.598.peg.2697 or g.598.peg.2593 or ((g.598.peg.1386 or g.598.peg.4049) and unknown gene and (g.598.peg.4144 or g.598.peg.1840)) or g.598.peg.2325.
- L-argininium(1+) [extracellular space] + proton [extracellular space] → L-argininium(1+) [cytosol] + proton [cytosol]. L arginine transport in via proton symport, no gene assigned.
- L-argininium(1+) [extracellular space] + Ornithine [cytosol] ⇌ L-argininium(1+) [cytosol] + Ornithine [extracellular space]. Y+Lat2 Utilized Transport, encoded by g.598.peg.1406.
- Arsenobetaine [extracellular space] + proton [extracellular space] ⇌ Arsenobetaine [cytosol] + proton [cytosol]. arsenobetaine transport in via proton symport, encoded by g.598.peg.1414 or g.598.peg.72 or g.598.peg.3534.
- L-asparagine [extracellular space] + proton [extracellular space] ⇌ L-asparagine [cytosol] + proton [cytosol]. L-asparagine reversible transport via proton symport, no gene assigned.
- arsenite [extracellular space] ⇌ arsenite [cytosol]. arsenite transport via diffusion, encoded by g.598.peg.2754.
- arsenate [extracellular space] ⇌ arsenate [cytosol]. Arsenate transport via permease, encoded by g.598.peg.2754.
- L-aspartate(1-) [extracellular space] + proton [extracellular space] ⇌ L-aspartate(1-) [cytosol] + proton [cytosol]. L-aspartate reversible transport via proton symport, no gene assigned.
- (R)-3-hydroxybutyrate [extracellular space] ⇌ (R)-3-hydroxybutyrate [cytosol]. Transport of (R)-3-hydroxybutanoate [extraorganism-cytosol](passive), encoded by g.598.peg.3768.
- ATP [cytosol] + Biotin [extracellular space] + Water [cytosol] → ADP [cytosol] + Biotin [cytosol] + proton [cytosol] + hydrogenphosphate [cytosol]. Biotin transport via ABC system, encoded by g.598.peg.2600.
- butyrate [extracellular space] + proton [extracellular space] → butyrate [cytosol] + proton [cytosol]. Butyrate transport via proton symport, encoded by g.598.peg.3726.
- calcium(2+) [extracellular space] + proton [cytosol] → calcium(2+) [cytosol] + proton [extracellular space]. Calcium transport via proton antiport, irreversible, encoded by unknown gene.
- ATP [cytosol] + Cob(I)alamin [extracellular space] + Water [cytosol] → ADP [cytosol] + Cob(I)alamin [cytosol] + proton [cytosol] + hydrogenphosphate [cytosol]. Cob(1)alamin transport via ABC system (EC 3.6.3.33), encoded by (g.598.peg.2471 or g.598.peg.624 or g.598.peg.2775) and (g.598.peg.449 or g.598.peg.2523 or g.598.peg.2546) and (g.598.peg.2686 or g.598.peg.2147 or g.598.peg.112 or g.598.peg.2105) and unknown gene.
- ATP [cytosol] + Cob(II)alamin [extracellular space] + Water [cytosol] → ADP [cytosol] + Cob(II)alamin [cytosol] + proton [cytosol] + hydrogenphosphate [cytosol]. Cob(II)alamin transport via ABC system, encoded by (g.598.peg.2471 or g.598.peg.624 or g.598.peg.2775) and (g.598.peg.2147 or g.598.peg.2686 or g.598.peg.2105 or g.598.peg.112) and (g.598.peg.2546 or g.598.peg.449 or g.598.peg.2523).
- ATP [cytosol] + Cadmium [cytosol] + Water [cytosol] → ADP [cytosol] + Cadmium [extracellular space] + proton [cytosol] + hydrogenphosphate [cytosol]. cadmium transport out via ABC system (EC 3.6.3.3, 3.6.3.46), encoded by g.598.peg.3745 or g.598.peg.3518.
- cellobiose [extracellular space] + Phosphoenolpyruvate [cytosol] → 6-Phospho-beta-D-glucosyl-(1,4)-D-glucose [cytosol] + pyruvate [cytosol]. cellobiose transport via PEPPyr PTS, encoded by (g.598.peg.4021 or g.598.peg.4174 or g.598.peg.4092) and unknown gene.
- ATP [cytosol] + L-cysteinylglycine [extracellular space] + Water [cytosol] → ADP [cytosol] + L-cysteinylglycine [cytosol] + proton [cytosol] + hydrogenphosphate [cytosol]. L-cysteinylglycine transport via ABC system, encoded by (g.598.peg.3333 or g.598.peg.3057 or g.598.peg.3603 or g.598.peg.2077) or g.598.peg.3120 or (g.598.peg.3520 or g.598.peg.2103 or g.598.peg.3612) or (g.598.peg.3193 or g.598.peg.2378) or (g.598.peg.561 or g.598.peg.23 or g.598.peg.3787 or g.598.peg.2332 or g.598.peg.2278).
- carbon dioxide [extracellular space] ⇌ carbon dioxide [cytosol]. CO2 Transporter via Diffusion, encoded by unknown gene.
- Co2+ [cytosol] ⇌ Co2+ [extracellular space]. cobalt transport in/out via permease (no H+), encoded by unknown gene.
- cytosine [extracellular space] + proton [extracellular space] ⇌ cytosine [cytosol] + proton [cytosol]. cytosine transport inout via proton symporter, encoded by g.598.peg.1624.
- L-cysteine [extracellular space] + proton [extracellular space] ⇌ L-cysteine [cytosol] + proton [cytosol]. L-cysteine reversible transport via proton symport, no gene assigned.
- Deoxycytidine [extracellular space] + proton [extracellular space] ⇌ Deoxycytidine [cytosol] + proton [cytosol]. deoxycytidine transport in via proton symport reversible, no gene assigned.
- ATP [cytosol] + 2-deoxy-D-ribose [extracellular space] + Water [cytosol] → ADP [cytosol] + 2-deoxy-D-ribose [cytosol] + proton [cytosol] + hydrogenphosphate [cytosol]. Deoxyribose transport via ABC system, encoded by g.598.peg.3961 and g.598.peg.3189 and g.598.peg.3904 and g.598.peg.3749.
- ATP [cytosol] + Fe2+ [extracellular space] + Water [cytosol] → ADP [cytosol] + Fe2+ [cytosol] + proton [cytosol] + hydrogenphosphate [cytosol]. iron (II) transport via ABC system, no gene assigned.
- 2 Fe2+ + proton + Nicotinamide adenine dinucleotide ⇌ 2 Fe3+ + Nicotinamide adenine dinucleotide - reduced in the cytosol. Fe2 NAD oxidoreductase, encoded by g.598.peg.278.
- ATP [cytosol] + Fe3+ [extracellular space] + Water [cytosol] → ADP [cytosol] + Fe3+ [cytosol] + proton [cytosol] + hydrogenphosphate [cytosol]. iron (III) transport via ABC system (EC 3.6.3.30), encoded by unknown gene.
- ATP [cytosol] + Ferrichrome [extracellular space] + Water [cytosol] → ADP [cytosol] + Ferrichrome [cytosol] + proton [cytosol] + hydrogenphosphate [cytosol]. Ferrichrome transport via ABC module, encoded by g.598.peg.877 and unknown gene and g.598.peg.181 and g.598.peg.151.
- D-Fructose [extracellular space] + Phosphoenolpyruvate [cytosol] → D-Fructose 1-phosphate [cytosol] + pyruvate [cytosol]. D-fructose transport via PEP:Pyr PTS, encoded by g.598.peg.4126 and g.598.peg.2224 and g.598.peg.4126 and g.598.peg.2099 and g.598.peg.4126.
- Fumarate [extracellular space] + proton [extracellular space] ⇌ Fumarate [cytosol] + proton [cytosol]. fumarate reversible transport via symport, encoded by g.598.peg.2789 or g.598.peg.1472 or g.598.peg.2828.
- galactitol [extracellular space] + Phosphoenolpyruvate [cytosol] → Galactitol 1-phosphate [cytosol] + pyruvate [cytosol]. Galactitol transport via PEP:Pyr PTS, encoded by g.598.peg.2099 and g.598.peg.1976 and g.598.peg.2224 and g.598.peg.1962 and g.598.peg.1573.
- ATP [cytosol] + D-Galactose [extracellular space] + Water [cytosol] → ADP [cytosol] + D-Galactose [cytosol] + proton [cytosol] + hydrogenphosphate [cytosol]. D-galactose transport via ABC system (EC 3.6.3.17), no gene assigned.
- D-Glucosamine [extracellular space] + Phosphoenolpyruvate [cytosol] → D-Glucosamine 6-phosphate [cytosol] + pyruvate [cytosol]. D-glucosamine transport via PEP:Pyr PTS, encoded by g.598.peg.2224 and g.598.peg.2099.
- glycolaldehyde [extracellular space] ⇌ glycolaldehyde [cytosol]. Glycoaldehydye reversible transport, no gene assigned.
- D-gluconate [extracellular space] + proton [extracellular space] ⇌ D-gluconate [cytosol] + proton [cytosol]. D-gluconate transport via proton symport, reversible, no gene assigned.
- ATP [cytosol] + D-glucose [extracellular space] + Water [cytosol] → ADP [cytosol] + D-glucose [cytosol] + proton [cytosol] + hydrogenphosphate [cytosol]. D-glucose transport via ABC system (EC 3.6.3.17), encoded by ((g.598.peg.1081 or g.598.peg.4161) and g.598.peg.1839 and (g.598.peg.1965 or g.598.peg.4133)) or g.598.peg.24.
- D-glucose [extracellular space] + Phosphoenolpyruvate [cytosol] → D-Glucose 6-phosphate [cytosol] + pyruvate [cytosol]. D-glucose transport via PEP:Pyr PTS, encoded by (g.598.peg.4089 and g.598.peg.4089 and g.598.peg.4089) or (g.598.peg.4089 and g.598.peg.2099 and g.598.peg.4089 and g.598.peg.2224 and g.598.peg.4089).
- L-glutamine [extracellular space] + proton [extracellular space] ⇌ L-glutamine [cytosol] + proton [cytosol]. L-glutamine reversible transport via proton symport, no gene assigned.
- L-glutamine [extracellular space] + Sodium [extracellular space] → L-glutamine [cytosol] + Sodium [cytosol]. Transport of L-Glutamine  via Sodium Symport, Reversible, encoded by g.598.peg.431 or g.598.peg.2801.
- L-glutamate(1-) [extracellular space] + proton [extracellular space] ⇌ L-glutamate(1-) [cytosol] + proton [cytosol]. L-glutamate transport via proton symport, reversible, encoded by g.598.peg.2188 or g.598.peg.3125.
- ATP [cytosol] + Glycyl-L-asparagine [extracellular space] + Water [cytosol] → ADP [cytosol] + Glycyl-L-asparagine [cytosol] + proton [cytosol] + hydrogenphosphate [cytosol]. Glycyl-L-asparagine transport via ABC system, encoded by (g.598.peg.2077 or g.598.peg.3603 or g.598.peg.3057 or g.598.peg.3333) or g.598.peg.3120 or (g.598.peg.3612 or g.598.peg.2103 or g.598.peg.3520) or (g.598.peg.3193 or g.598.peg.2378) or (g.598.peg.23 or g.598.peg.561 or g.598.peg.2278 or g.598.peg.2332 or g.598.peg.3787).
- ATP [cytosol] + Glycyl-L-aspartate [extracellular space] + Water [cytosol] → ADP [cytosol] + Glycyl-L-aspartate [cytosol] + proton [cytosol] + hydrogenphosphate [cytosol]. Glycyl-L-aspartate transport via ABC system, encoded by (g.598.peg.3603 or g.598.peg.3333 or g.598.peg.3057 or g.598.peg.2077) or g.598.peg.3120 or (g.598.peg.3520 or g.598.peg.2103 or g.598.peg.3612) or (g.598.peg.3193 or g.598.peg.2378) or (g.598.peg.23 or g.598.peg.561 or g.598.peg.2278 or g.598.peg.3787 or g.598.peg.2332).
- glycine betaine [extracellular space] + proton [extracellular space] ⇌ glycine betaine [cytosol] + proton [cytosol]. Glycine betaine transport via proton symport, reversible, encoded by g.598.peg.1414 or g.598.peg.72 or g.598.peg.3534.
- ATP [cytosol] + Glycerol 3-phosphate [extracellular space] + Water [cytosol] → ADP [cytosol] + Glycerol 3-phosphate [cytosol] + proton [cytosol] + hydrogenphosphate [cytosol]. sn-Glycerol 3-phosphate transport via ABC system (EC 3.6.3.20), encoded by g.598.peg.293 or g.598.peg.824 or g.598.peg.4 or g.598.peg.147.
- ATP [cytosol] + Gly-Cys [extracellular space] + Water [cytosol] → ADP [cytosol] + Gly-Cys [cytosol] + proton [cytosol] + hydrogenphosphate [cytosol]. Gly-Cys ABC transporter, encoded by (g.598.peg.3603 or g.598.peg.3057 or g.598.peg.3333 or g.598.peg.2077) or g.598.peg.3120 or (g.598.peg.3520 or g.598.peg.3612 or g.598.peg.2103) or (g.598.peg.2378 or g.598.peg.3193) or (g.598.peg.2332 or g.598.peg.3787 or g.598.peg.2278 or g.598.peg.561 or g.598.peg.23).
- Glycerol [cytosol] ⇌ Glycerol [extracellular space]. Glycerol Transport via Channel, encoded by g.598.peg.152.
- ATP [cytosol] + Glycyl-L-glutamine [extracellular space] + Water [cytosol] → ADP [cytosol] + Glycyl-L-glutamine [cytosol] + proton [cytosol] + hydrogenphosphate [cytosol]. Glycyl-L-glutamine transport via ABC system, encoded by (g.598.peg.2077 or g.598.peg.3057 or g.598.peg.3333 or g.598.peg.3603) or g.598.peg.3120 or (g.598.peg.3520 or g.598.peg.3612 or g.598.peg.2103) or (g.598.peg.2378 or g.598.peg.3193) or (g.598.peg.2278 or g.598.peg.3787 or g.598.peg.2332 or g.598.peg.23 or g.598.peg.561).
- ATP [cytosol] + Glycyl-L-glutamate [extracellular space] + Water [cytosol] → ADP [cytosol] + Glycyl-L-glutamate [cytosol] + proton [cytosol] + hydrogenphosphate [cytosol]. Glycyl-L-glutamate transport via ABC system, encoded by (g.598.peg.2077 or g.598.peg.3057 or g.598.peg.3333 or g.598.peg.3603) or g.598.peg.3120 or (g.598.peg.3520 or g.598.peg.2103 or g.598.peg.3612) or (g.598.peg.2378 or g.598.peg.3193) or (g.598.peg.2278 or g.598.peg.2332 or g.598.peg.3787 or g.598.peg.23 or g.598.peg.561).
- Glycylleucine [extracellular space] + proton [extracellular space] → Glycylleucine [cytosol] + proton [cytosol]. Transport of Glycylleucine by the Apical Pept1 Amino Acid Transporters, encoded by (g.598.peg.3333 or g.598.peg.3057 or g.598.peg.3603 or g.598.peg.2077) or g.598.peg.3120 or (g.598.peg.3520 or g.598.peg.2103 or g.598.peg.3612) or (g.598.peg.3193 or g.598.peg.2378) or (g.598.peg.3787 or g.598.peg.2332 or g.598.peg.2278 or g.598.peg.561 or g.598.peg.23).

Subsystem: Transport, extracellular